Pinene, camphor and geraniol degradation - Azospirillum sp. TSA2s
KEGG pathway azp00907
Organism: Azospirillum sp. TSA2s (Prokaryotes > Bacteria > Alphaproteobacteria > Azospirillum)
The steps and any description are KEGG's general ones. This genome's genes are matched to them by orthology.
Only part of this genome's gene assignments is listed here.
Class: Metabolism > Metabolism of terpenoids and polyketides

Reactions:
  7-Methyl-3-oxo-6-octenoyl-CoA => 5-Methylhex-4-enoyl-CoA. 7-Methyl-3-oxo-6-octenoyl-CoA + CoA <=> 5-Methylhex-4-enoyl-CoA + Acetyl-CoA (R08091, EC 2.3.1.16). Catalysed by acetyl-CoA acyltransferase: E6C67_18340.
  5-Methyl-3-oxo-4-hexenoyl-CoA => 3-Methylcrotonyl-CoA. 5-Methyl-3-oxo-4-hexenoyl-CoA + CoA <=> 3-Methylcrotonyl-CoA + Acetyl-CoA (R08095, EC 2.3.1.16). Catalysed by acetyl-CoA acyltransferase: E6C67_18340.
